One carbon pool by folate - Streptococcus pyogenes MGAS10394 (serotype M6)
KEGG pathway spa00670
Organism: Streptococcus pyogenes MGAS10394 (serotype M6) (Prokaryotes > Bacteria > Bacilli > Streptococcus)
Projected from a reference pathway through KEGG orthologs, so not all of it need apply to this organism.
Class: Metabolism > Metabolism of cofactors and vitamins

## C1-unit interconversion, prokaryotes (module M00140, complete in this genome)
Step 1: Tetrahydrofolate <=> 5,10-Methylenetetrahydrofolate. 5,10-Methylenetetrahydrofolate + Glycine + H2O <=> Tetrahydrofolate + L-Serine (R00945, EC 2.1.2.1). Catalysed by glycine hydroxymethyltransferase: M6_Spy0863.
Step 2: 5,10-Methylenetetrahydrofolate <=> 5,10-Methenyltetrahydrofolate. 5,10-Methylenetetrahydrofolate + NADP+ <=> 5,10-Methenyltetrahydrofolate + NADPH (R01220, EC 1.5.1.5). Catalysed by methylenetetrahydrofolate dehydrogenase (NADP+) / methenyltetrahydrofolate cyclohydrolase: M6_Spy1254.
Step 3: 5,10-Methenyltetrahydrofolate <=> 10-Formyltetrahydrofolate. 5,10-Methenyltetrahydrofolate + H2O <=> 10-Formyltetrahydrofolate + H+ (R01655, EC 3.5.4.9). Catalysed by methylenetetrahydrofolate dehydrogenase (NADP+) / methenyltetrahydrofolate cyclohydrolase: M6_Spy1254; methenyltetrahydrofolate cyclohydrolase: M6_Spy1770.
Step 4: 10-Formyltetrahydrofolate <=> Tetrahydrofolate. Tetrahydrofolate + Formate + ATP <=> ADP + Orthophosphate + 10-Formyltetrahydrofolate (R00943, EC 6.3.4.3). Catalysed by formate--tetrahydrofolate ligase: M6_Spy0916, M6_Spy1771.

## Further reactions
5,10-Methylenetetrahydrofolate <=> Dihydrofolate. dUMP + 5,10-Methylenetetrahydrofolate <=> Dihydrofolate + dTMP (R02101, EC 2.1.1.45). Catalysed by thymidylate synthase: M6_Spy0705.
Dihydrofolate <=> Tetrahydrofolate. Tetrahydrofolate + NAD+ <=> Dihydrofolate + NADH + H+ (R00936, EC 1.5.1.3). Catalysed by dihydrofolate reductase: M6_Spy0706.
Dihydrofolate <=> Tetrahydrofolate. Tetrahydrofolate + NADP+ <=> Dihydrofolate + NADPH + H+ (R00939, EC 1.5.1.3). Catalysed by dihydrofolate reductase: M6_Spy0706.
Folinic acid => 5,10-Methenyltetrahydrofolate. ATP + Folinic acid + H+ <=> ADP + Orthophosphate + 5,10-Methenyltetrahydrofolate (R02301, EC 6.3.3.2). Catalysed by glutamate formiminotransferase / 5-formyltetrahydrofolate cyclo-ligase: M6_Spy1769.
5-Formiminotetrahydrofolate <=> Tetrahydrofolate. 5-Formiminotetrahydrofolate + L-Glutamate <=> Tetrahydrofolate + N-Formimino-L-glutamate (R02287, EC 2.1.2.5). Catalysed by glutamate formiminotransferase / 5-formyltetrahydrofolate cyclo-ligase: M6_Spy1769.
5,10-Methenyltetrahydrofolate => Tetrahydrofolate. 5'-Phosphoribosylglycinamide + 5,10-Methenyltetrahydrofolate + H2O <=> 5'-Phosphoribosyl-N-formylglycinamide + Tetrahydrofolate (R04326, EC 2.1.2.2). Catalysed by phosphoribosylglycinamide formyltransferase 1: M6_Spy0075.
Folinic acid => Tetrahydrofolate. Folinic acid + L-Glutamate <=> Tetrahydrofolate + N-Formyl-L-glutamate (R03189, EC 2.1.2.5). Catalysed by glutamate formiminotransferase / 5-formyltetrahydrofolate cyclo-ligase: M6_Spy1769.
10-Formyltetrahydrofolate => Tetrahydrofolate. L-Methionyl-tRNA + 10-Formyltetrahydrofolate <=> Tetrahydrofolate + N-Formylmethionyl-tRNA (R03940, EC 2.1.2.9). Catalysed by methionyl-tRNA formyltransferase: M6_Spy1384.
10-Formyltetrahydrofolate <=> Tetrahydrofolate. 10-Formyltetrahydrofolate + 5'-Phosphoribosylglycinamide <=> Tetrahydrofolate + 5'-Phosphoribosyl-N-formylglycinamide (R04325, EC 2.1.2.2). Catalysed by phosphoribosylglycinamide formyltransferase 1: M6_Spy0075.
10-Formyltetrahydrofolate <=> Tetrahydrofolate. 10-Formyltetrahydrofolate + 1-(5'-Phosphoribosyl)-5-amino-4-imidazolecarboxamide <=> Tetrahydrofolate + 1-(5'-Phosphoribosyl)-5-formamido-4-imidazolecarboxamide (R04560, EC 2.1.2.3). Catalysed by phosphoribosylaminoimidazolecarboxamide formyltransferase / IMP cyclohydrolase: M6_Spy0076.
Folate => Tetrahydrofolate. Tetrahydrofolate + 2 NAD+ <=> Folate + 2 NADH + 2 H+ (R00937, EC 1.5.1.3). Catalysed by dihydrofolate reductase: M6_Spy0706.
Folate => Tetrahydrofolate. Tetrahydrofolate + 2 NADP+ <=> Folate + 2 NADPH + 2 H+ (R00940, EC 1.5.1.3). Catalysed by dihydrofolate reductase: M6_Spy0706.
Folate <=> Dihydrofolate. Dihydrofolate + NAD+ <=> Folate + NADH + H+ (R02235, EC 1.5.1.3). Catalysed by dihydrofolate reductase: M6_Spy0706.
Folate <=> Dihydrofolate. Dihydrofolate + NADP+ <=> Folate + NADPH + H+ (R02236, EC 1.5.1.3). Catalysed by dihydrofolate reductase: M6_Spy0706.

## Modules complete in this genome
C1-unit interconversion, prokaryotes (M00140)
